Pathway: Biosynthesis of secondary metabolites - Bacillus aerophilus (part 2 of 3)
KEGG pathway baer01110
Organism: Bacillus aerophilus (Prokaryotes > Bacteria > Bacilli > Bacillus)
Genes are placed on KEGG's reference pathway by orthology. The organism may not use every step.

Heme biosynthesis, plants and bacteria, glutamate => heme (module M00121, partly present):
8. Coproporphyrinogen III <=> Protoporphyrinogen IX. Coproporphyrinogen III + 2 S-Adenosyl-L-methionine <=> Protoporphyrinogen IX + 2 CO2 + 2 L-Methionine + 2 5'-Deoxyadenosine (R06895, EC 1.3.98.3). Catalysed by oxygen-independent coproporphyrinogen III oxidase: BAE_12505, BAE_19325.
9. Protoporphyrinogen IX <=> Protoporphyrin. Protoporphyrinogen IX + 3 Oxygen <=> Protoporphyrin + 3 Hydrogen peroxide (R03222, EC 1.3.3.4). Catalysed by protoporphyrinogen/coproporphyrinogen III oxidase: BAE_12670.
10. Protoporphyrin <=> Heme. Protoporphyrin + Fe2+ <=> Heme + 2 H+ (R00310, EC 4.98.1.1). Catalysed by protoporphyrin/coproporphyrin ferrochelatase: hemH (BAE_12665).

Lysine biosynthesis, DAP aminotransferase pathway, aspartate => lysine (module M00527, partly present):
1. L-Aspartate <=> 4-Phospho-L-aspartate. Reaction R00480 (BAE_01010, BAE_09710, BAE_15800), as in step 1 of module M00018.
2. 4-Phospho-L-aspartate <=> L-Aspartate 4-semialdehyde. Reaction R02291 (asd), as in step 2 of module M00018.
3. L-Aspartate 4-semialdehyde <=> (2S,4S)-4-Hydroxy-2,3,4,5-tetrahydrodipicolinate. L-Aspartate 4-semialdehyde + Pyruvate <=> (2S,4S)-4-Hydroxy-2,3,4,5-tetrahydrodipicolinate + H2O (R10147, EC 4.3.3.7). Catalysed by 4-hydroxy-tetrahydrodipicolinate synthase: dapA (BAE_03465), BAE_15805.
4. (2S,4S)-4-Hydroxy-2,3,4,5-tetrahydrodipicolinate <=> 2,3,4,5-Tetrahydrodipicolinate. 2,3,4,5-Tetrahydrodipicolinate + NAD+ + H2O <=> (2S,4S)-4-Hydroxy-2,3,4,5-tetrahydrodipicolinate + NADH + H+ (R04198, EC 1.17.1.8). Catalysed by 4-hydroxy-tetrahydrodipicolinate reductase: BAE_17800. Alternatively: 2,3,4,5-Tetrahydrodipicolinate + NADP+ + H2O <=> (2S,4S)-4-Hydroxy-2,3,4,5-tetrahydrodipicolinate + NADPH + H+ (R04199, EC 1.17.1.8). Catalysed by 4-hydroxy-tetrahydrodipicolinate reductase: BAE_17800.
5. 2,3,4,5-Tetrahydrodipicolinate <=> LL-2,6-Diaminoheptanedioate. Reaction R07613. No gene is listed for this step.
6. LL-2,6-Diaminoheptanedioate <=> meso-2,6-Diaminoheptanedioate (R02735, EC 5.1.1.7). Catalysed by diaminopimelate epimerase: BAE_02995.
7. meso-2,6-Diaminoheptanedioate <=> L-Lysine. meso-2,6-Diaminoheptanedioate <=> L-Lysine + CO2 (R00451, EC 4.1.1.20). Catalysed by diaminopimelate decarboxylase: lysA (BAE_18255).

Tryptophan biosynthesis, chorismate => tryptophan (module M00023, partly present):
1. Chorismate <=> Anthranilate. Chorismate + Ammonia <=> Anthranilate + Pyruvate + H2O (R00985, EC 4.1.3.27). Catalysed by anthranilate synthase component I: BAE_17895. Alternatively: Chorismate + L-Glutamine <=> Anthranilate + Pyruvate + L-Glutamate (R00986, EC 4.1.3.27). Catalysed by anthranilate synthase component I: BAE_17895.
2. Anthranilate <=> N-(5-Phospho-D-ribosyl)anthranilate. N-(5-Phospho-D-ribosyl)anthranilate + Diphosphate <=> Anthranilate + 5-Phospho-alpha-D-ribose 1-diphosphate (R01073, EC 2.4.2.18). Catalysed by anthranilate phosphoribosyltransferase: trpD (BAE_17890).
3. N-(5-Phospho-D-ribosyl)anthranilate <=> 1-(2-Carboxyphenylamino)-1-deoxy-D-ribulose 5-phosphate (R03509, EC 5.3.1.24). Catalysed by phosphoribosylanthranilate isomerase: BAE_17880.
4. 1-(2-Carboxyphenylamino)-1-deoxy-D-ribulose 5-phosphate <=> Indoleglycerol phosphate. 1-(2-Carboxyphenylamino)-1-deoxy-D-ribulose 5-phosphate <=> Indoleglycerol phosphate + CO2 + H2O (R03508, EC 4.1.1.48). Catalysed by indole-3-glycerol phosphate synthase: BAE_17885.
5. Indoleglycerol phosphate <=> L-Tryptophan. L-Serine + Indoleglycerol phosphate <=> L-Tryptophan + D-Glyceraldehyde 3-phosphate + H2O (R02722, EC 4.2.1.20). Catalysed by tryptophan synthase alpha chain: BAE_17870; tryptophan synthase beta chain: trpB (BAE_17875).

Ornithine-ammonia cycle (module M00978, partly present):
1. Ammonia <=> L-Glutamine. ATP + L-Glutamate + Ammonia <=> ADP + Orthophosphate + L-Glutamine (R00253, EC 6.3.1.2). Catalysed by glutamine synthetase: glnA (BAE_16090).
2. L-Glutamine <=> Carbamoyl phosphate. 2 ATP + L-Glutamine + HCO3- + H2O <=> 2 ADP + Orthophosphate + L-Glutamate + Carbamoyl phosphate (R00575, EC 6.3.5.5). Catalysed by carbamoyl-phosphate synthase large subunit: BAE_13145, BAE_15145; carbamoyl-phosphate synthase small subunit: BAE_13140, BAE_15140.
3. Carbamoyl phosphate <=> L-Citrulline. Carbamoyl phosphate + L-Ornithine <=> Orthophosphate + L-Citrulline (R01398, EC 2.1.3.3). Catalysed by ornithine carbamoyltransferase: argF (BAE_13150).
4. L-Citrulline <=> N-(L-Arginino)succinate. ATP + L-Citrulline + L-Aspartate <=> AMP + Diphosphate + N-(L-Arginino)succinate (R01954, EC 6.3.4.5). Catalysed by argininosuccinate synthase: BAE_01355.
5. N-(L-Arginino)succinate <=> L-Arginine. N-(L-Arginino)succinate <=> Fumarate + L-Arginine (R01086, EC 4.3.2.1). Catalysed by argininosuccinate lyase: argH (BAE_01350).
6. L-Arginine <=> CO2 + Ammonia. Reaction R13308. No gene is listed for this step.

Glyoxylate cycle (module M00012, partly present):
1. Acetyl-CoA + Oxaloacetate <=> Citrate. Citrate + CoA <=> Acetyl-CoA + H2O + Oxaloacetate (R00351, EC 2.3.3.1, 2.3.3.5). Catalysed by citrate synthase: BAE_17125; 2-methylcitrate synthase: BAE_01250.
2. Citrate <=> cis-Aconitate. Citrate <=> cis-Aconitate + H2O (R01325, EC 4.2.1.3). Catalysed by aconitate hydratase A / 2-methylisocitrate dehydratase: acnA (BAE_16390).
3. cis-Aconitate <=> Isocitrate. Isocitrate <=> cis-Aconitate + H2O (R01900, EC 4.2.1.3). Catalysed by aconitate hydratase A / 2-methylisocitrate dehydratase: acnA.
4. Isocitrate <=> Glyoxylate. Reaction R00479. No gene is listed for this step.
5. Acetyl-CoA + Glyoxylate => (S)-Malate. Reaction R00472 or R00473 then R10612. No gene is listed for this step.
6. (S)-Malate <=> Oxaloacetate. (S)-Malate + NAD+ <=> Oxaloacetate + NADH + H+ (R00342, EC 1.1.1.37). Catalysed by malate dehydrogenase: mdh (BAE_01240).

Phenylalanine biosynthesis, chorismate => phenylpyruvate => phenylalanine (module M00024, partly present):
1. Chorismate <=> Prephenate (R01715, EC 5.4.99.5). Catalysed by chorismate mutase: aroH (BAE_17900); chorismate mutase: BAE_00650; 3-deoxy-7-phosphoheptulonate synthase / chorismate mutase: BAE_01625.
2. Prephenate <=> Phenylpyruvate. Prephenate <=> Phenylpyruvate + H2O + CO2 (R01373, EC 4.2.1.51). Catalysed by prephenate dehydratase: BAE_00645.
3. Phenylpyruvate <=> L-Phenylalanine. L-Phenylalanine + 2-Oxoglutarate <=> Phenylpyruvate + L-Glutamate (R00694, EC 2.6.1.9). Catalysed by histidinol-phosphate aminotransferase: BAE_17865.

Further reactions:
- trans,trans-Farnesyl diphosphate <=> Presqualene diphosphate. 2 trans,trans-Farnesyl diphosphate <=> Diphosphate + Presqualene diphosphate (R00702, EC 2.5.1.96). Catalysed by 4,4'-diapophytoene synthase: BAE_12970.
- 3-Oxo-OPC8-CoA <=> OPC6-CoA. OPC6-CoA + Acetyl-CoA <=> CoA + 3-Oxo-OPC8-CoA (R07891, EC 2.3.1.16). Catalysed by acetyl-CoA acyltransferase: BAE_03295.
- 3-Oxo-OPC6-CoA <=> OPC4-CoA. OPC4-CoA + Acetyl-CoA <=> CoA + 3-Oxo-OPC6-CoA (R07895, EC 2.3.1.16). Catalysed by acetyl-CoA acyltransferase: BAE_03295.
- 3-Oxo-OPC4-CoA <=> (+)-7-Isojasmonic acid CoA. (+)-7-Isojasmonic acid CoA + Acetyl-CoA <=> CoA + 3-Oxo-OPC4-CoA (R07899, EC 2.3.1.16). Catalysed by acetyl-CoA acyltransferase: BAE_03295.
- 15-cis-Phytoene <=> all-trans-Phytofluene. 15-cis-Phytoene + Acceptor <=> all-trans-Phytofluene + Reduced acceptor (R09692, EC 1.3.99.28, 1.3.99.29, 1.3.99.31). Catalysed by phytoene desaturase: BAE_12965.
- all-trans-Phytofluene <=> all-trans-zeta-Carotene. all-trans-Phytofluene + Acceptor <=> all-trans-zeta-Carotene + Reduced acceptor (R04787, EC 1.3.99.28, 1.3.99.29, 1.3.99.31). Catalysed by phytoene desaturase: BAE_12965.
- all-trans-zeta-Carotene <=> all-trans-Neurosporene. all-trans-zeta-Carotene + Reduced acceptor + Oxygen <=> all-trans-Neurosporene + 2 H2O + Acceptor (R04798, EC 1.3.99.26, 1.3.99.28, 1.3.99.31). Catalysed by phytoene desaturase: BAE_12965.
- all-trans-Neurosporene <=> Lycopene. all-trans-Neurosporene + Reduced acceptor + Oxygen <=> Lycopene + Acceptor + 2 H2O (R04800, EC 1.3.99.26, 1.3.99.31). Catalysed by phytoene desaturase: BAE_12965.
- Acetyl-CoA <=> Acetoacetyl-CoA. 2 Acetyl-CoA <=> CoA + Acetoacetyl-CoA (R00238, EC 2.3.1.16, 2.3.1.9). Catalysed by acetyl-CoA C-acetyltransferase: BAE_00370, BAE_05735; acetyl-CoA acyltransferase: BAE_03295.
- Glycolate + Oxygen <=> Glyoxylate + Hydrogen peroxide (R00475, EC 1.1.3.15). Catalysed by glycolate dehydrogenase FAD-linked subunit: glcD (BAE_16835); glycolate dehydrogenase iron-sulfur subunit: BAE_16840.
- Hydrogen peroxide <=> Oxygen. 2 Hydrogen peroxide <=> Oxygen + 2 H2O (R00009, EC 1.11.1.6). Catalysed by catalase: BAE_07405, BAE_12315.
- Glycine <=> L-Serine. 5,10-Methylenetetrahydrofolate + Glycine + H2O <=> Tetrahydrofolate + L-Serine (R00945, EC 2.1.2.1). Catalysed by glycine hydroxymethyltransferase: BAE_05585.
- Hydroxypyruvate <=> D-Glycerate. D-Glycerate + NAD+ <=> Hydroxypyruvate + NADH + H+ (R01388, EC 1.1.1.26, 1.1.1.81). Catalysed by glyoxylate reductase: BAE_03045; glyoxylate/hydroxypyruvate/2-ketogluconate reductase: BAE_04520.
- Hydroxypyruvate <=> D-Glycerate. D-Glycerate + NADP+ <=> Hydroxypyruvate + NADPH + H+ (R01392, EC 1.1.1.79, 1.1.1.81). Catalysed by glyoxylate/hydroxypyruvate/2-ketogluconate reductase: BAE_04520.
- Glycine <=> Ammonia. Glycine + Tetrahydrofolate + NAD+ <=> 5,10-Methylenetetrahydrofolate + Ammonia + CO2 + NADH + H+ (R01221, EC 1.4.1.27). Catalysed by glycine cleavage system P protein (glycine dehydrogenase) subunit 1: BAE_18845; glycine cleavage system P protein (glycine dehydrogenase) subunit 2: BAE_18840; dihydrolipoyl dehydrogenase: lpdA (BAE_13625), lpdA (BAE_13800), lpdA (BAE_14665), lpdA (BAE_18635); glycine cleavage system T protein (aminomethyltransferase): gcvT (BAE_18850); glycine cleavage system H protein: gcvH (BAE_03280).
- 2-Methoxy-6-all-trans-polyprenyl-1,4-benzoquinol <=> 5-Methoxy-2-methyl-3-(all-trans-polyprenyl)benzene-1,4-diol. S-Adenosyl-L-methionine + 2-Methoxy-6-all-trans-polyprenyl-1,4-benzoquinol <=> S-Adenosyl-L-homocysteine + 5-Methoxy-2-methyl-3-(all-trans-polyprenyl)benzene-1,4-diol (R09737, EC 2.1.1.201). Catalysed by demethylmenaquinone methyltransferase / 2-methoxy-6-polyprenyl-1,4-benzoquinol methylase: BAE_17930.
- D-Fructose 6-phosphate <=> D-Mannose 6-phosphate. D-Mannose 6-phosphate <=> D-Fructose 6-phosphate (R00772, EC 5.3.1.8). Catalysed by mannose-6-phosphate isomerase: BAE_05100.
- Anthraniloyl-CoA <=> 2-Methylquinolin-4-ol. Anthraniloyl-CoA + 2 Malonyl-CoA <=> 2-Methylquinolin-4-ol + 3 CO2 + 3 CoA (R12049, EC 2.3.1.-). Catalysed by acyl carrier protein: acpP (BAE_15350).
- Indoleglycerol phosphate <=> Indole. Indoleglycerol phosphate <=> Indole + D-Glyceraldehyde 3-phosphate (R02340, EC 4.2.1.20). Catalysed by tryptophan synthase alpha chain: BAE_17870; tryptophan synthase beta chain: trpB.
- L-Methionine <=> S-Adenosyl-L-methionine. Orthophosphate + Diphosphate + S-Adenosyl-L-methionine <=> ATP + L-Methionine + H2O (R00177, EC 2.5.1.6). Catalysed by S-adenosylmethionine synthetase: BAE_01955.
- Fe-coproporphyrin III <=> Heme. Fe-coproporphyrin III + 2 Hydrogen peroxide <=> Heme + 2 CO2 + 4 H2O (R11522, EC 1.3.98.5). Catalysed by hydrogen peroxide-dependent heme synthase: BAE_05945.
- L-Arogenate <=> L-Phenylalanine. L-Arogenate <=> L-Phenylalanine + H2O + CO2 (R00691, EC 4.2.1.51). Catalysed by prephenate dehydratase: BAE_00645.
- Cadaverine => N-Hydroxycadaverine. Cadaverine + FADH2 + Oxygen <=> N-Hydroxycadaverine + FAD + H2O (R13598, EC 1.14.13.-). Catalysed by putrescine/cadaverine/1,3-diaminopropane N-hydroxylase: BAE_12510, BAE_13020.
- Presqualene diphosphate <=> 4,4'-Diapophytoene. Presqualene diphosphate <=> 4,4'-Diapophytoene + Diphosphate (R09793, EC 2.5.1.96). Catalysed by 4,4'-diapophytoene synthase: BAE_12970.
- 4,4'-Diapophytoene <=> 4,4'-Diaponeurosporene. 4,4'-Diapophytoene + 3 FAD <=> 4,4'-Diaponeurosporene + 3 FADH2 (R07653, EC 1.3.8.2). Catalysed by 4,4'-diapophytoene desaturase: BAE_12960.
- trans,trans-Farnesyl diphosphate <=> di-trans,poly-cis-Undecaprenyl diphosphate. trans,trans-Farnesyl diphosphate + 8 Isopentenyl diphosphate <=> di-trans,poly-cis-Undecaprenyl diphosphate + 8 Diphosphate (R06447, EC 2.5.1.31). Catalysed by undecaprenyl diphosphate synthase: BAE_15655.
- trans,trans-Farnesyl diphosphate <=> all-trans-Heptaprenyl diphosphate. trans,trans-Farnesyl diphosphate + 4 Isopentenyl diphosphate <=> all-trans-Heptaprenyl diphosphate + 4 Diphosphate (R09247, EC 2.5.1.30). Catalysed by heptaprenyl diphosphate synthase component 1: BAE_17935; heptaprenyl diphosphate synthase component 2: hepT (BAE_17925).
- Acyl-carrier protein + Malonyl-CoA <=> Malonyl-[acyl-carrier protein]. Malonyl-CoA + Acyl-carrier protein <=> CoA + Malonyl-[acyl-carrier protein] (R01626, EC 2.3.1.39). Catalysed by [acyl-carrier-protein] S-malonyltransferase: fabD (BAE_15340).
- Acetyl-CoA <=> Malonyl-CoA. ATP + Acetyl-CoA + HCO3- <=> ADP + Orthophosphate + Malonyl-CoA (R00742, EC 6.4.1.2). Catalysed by acetyl-CoA carboxylase, biotin carboxylase subunit: BAE_16790, accC (BAE_18735); acetyl-CoA carboxylase carboxyl transferase subunit alpha: BAE_01280, BAE_13530; acetyl-CoA carboxylase carboxyl transferase subunit beta: BAE_01285; acetyl-CoA carboxylase biotin carboxyl carrier protein: BAE_16785, accB (BAE_18740).
- Acetaldehyde <=> Acetate. Acetaldehyde + NAD+ + H2O <=> Acetate + NADH + H+ (R00710, EC 1.2.1.3). Catalysed by aldehyde dehydrogenase (NAD+): BAE_06080, BAE_16750, BAE_17180.
- Acetate <=> Acetyl-CoA. ATP + Acetate + CoA <=> AMP + Diphosphate + Acetyl-CoA (R00235, EC 6.2.1.1). Catalysed by acetyl-CoA synthetase: BAE_01490, BAE_01600, BAE_16765.
- Propanoyl-CoA + Acetyl-CoA <=> 2-Methylacetoacetyl-CoA. Propanoyl-CoA + Acetyl-CoA <=> CoA + 2-Methylacetoacetyl-CoA (R00927, EC 2.3.1.16). Catalysed by acetyl-CoA acyltransferase: BAE_03295.
- Malonyl-CoA <=> Dodecanoyl-[acyl-carrier protein]. Malonyl-CoA + Acetyl-CoA <=> Dodecanoyl-[acyl-carrier protein] (R11671). Catalysed by 3-oxoacyl-[acyl-carrier protein] reductase: fabG (BAE_01340), BAE_03430, BAE_13805, BAE_13810, BAE_14315, BAE_15345, fabG (BAE_15865); enoyl-[acyl-carrier protein] reductase I: BAE_13435; [acyl-carrier-protein] S-malonyltransferase: fabD.
- Oxaloacetate <=> Phosphoenolpyruvate. ATP + Oxaloacetate <=> ADP + Phosphoenolpyruvate + CO2 (R00341, EC 4.1.1.49). Catalysed by phosphoenolpyruvate carboxykinase (ATP): pckA (BAE_01960).
- sn-Glycerol 1-phosphate <=> Heptaprenylglyceryl phosphate. sn-Glycerol 1-phosphate + all-trans-Heptaprenyl diphosphate <=> Heptaprenylglyceryl phosphate + Diphosphate (R12699, EC 2.5.1.-). Catalysed by heptaprenylglyceryl phosphate synthase: BAE_10945.
- Heptaprenylglycerol <=> Diacetylheptaprenylglycerol. Heptaprenylglycerol + 2 Acetyl-CoA <=> Diacetylheptaprenylglycerol + 2 CoA (R12701, EC 2.3.1.-). Catalysed by heptaprenylglycerol acetyltransferase: BAE_04640.
- Pyruvate <=> Phosphoenolpyruvate. ATP + Pyruvate <=> ADP + Phosphoenolpyruvate (R00200, EC 2.7.1.40). Catalysed by pyruvate kinase: pyk (BAE_01270).
- Pyruvate <=> Acetyl-CoA. Pyruvate + CoA + NAD+ <=> Acetyl-CoA + CO2 + NADH + H+ (R00209, EC 1.2.1.104). Catalysed by pyruvate dehydrogenase E1 component subunit alpha: pdhA (BAE_14650); pyruvate dehydrogenase E1 component subunit beta: BAE_14655; dihydrolipoyl dehydrogenase: lpdA; pyruvate dehydrogenase E2 component (dihydrolipoyllysine-residue acetyltransferase): BAE_13795, BAE_14660.
- L-Tyrosine <=> 3-(4-Hydroxyphenyl)pyruvate. L-Tyrosine + 2-Oxoglutarate <=> 3-(4-Hydroxyphenyl)pyruvate + L-Glutamate (R00734, EC 2.6.1.9). Catalysed by histidinol-phosphate aminotransferase: BAE_17865.
- Dimethylallyl diphosphate <=> tRNA containing 6-isopentenyladenosine. Dimethylallyl diphosphate + tRNA adenine <=> Diphosphate + tRNA containing 6-isopentenyladenosine (R01122, EC 2.5.1.75). Catalysed by tRNA dimethylallyltransferase: BAE_16025.
- Dimethylallyl diphosphate <=> 1-Hydroxy-2-methyl-2-butenyl 4-diphosphate. Dimethylallyl diphosphate + 2 Oxidized ferredoxin + H2O <=> 1-Hydroxy-2-methyl-2-butenyl 4-diphosphate + 2 Reduced ferredoxin + 2 H+ (R08210, EC 1.17.7.4). Catalysed by 4-hydroxy-3-methylbut-2-en-1-yl diphosphate reductase: BAE_19155.
- Menaquinone <=> Menaquinol. Menaquinone + H+ + NADH <=> Menaquinol + NAD+ (R02964, EC 1.6.5.2). Catalysed by NAD(P)H dehydrogenase (quinone): BAE_01465, BAE_09765, BAE_16515; NAD(P)H dehydrogenase (quinone): BAE_07410, BAE_12160; NAD(P)H dehydrogenase (quinone): BAE_16230.
- Phylloquinol <=> Phylloquinone. Phylloquinone + NADH + H+ <=> Phylloquinol + NAD+ (R03816, EC 1.6.5.2). Catalysed by NAD(P)H dehydrogenase (quinone): BAE_01465, BAE_09765, BAE_16515; NAD(P)H dehydrogenase (quinone): BAE_07410, BAE_12160; NAD(P)H dehydrogenase (quinone): BAE_16230.
- (S)-2-Acetolactate <=> (R)-Acetoin. (S)-2-Acetolactate <=> (R)-Acetoin + CO2 (R02948, EC 4.1.1.5). Catalysed by acetolactate decarboxylase: budA (BAE_05285).
- L-Valine <=> 3-Methyl-2-oxobutanoic acid. L-Valine + H2O + NAD+ <=> 3-Methyl-2-oxobutanoic acid + Ammonia + NADH + H+ (R01434, EC 1.4.1.9). Catalysed by leucine dehydrogenase: BAE_18645.
- L-Isoleucine <=> (S)-3-Methyl-2-oxopentanoic acid. L-Isoleucine + NAD+ + H2O <=> (S)-3-Methyl-2-oxopentanoic acid + Ammonia + NADH + H+ (R02196, EC 1.4.1.9). Catalysed by leucine dehydrogenase: BAE_18645.
- 2-Oxoglutarate <=> Succinyl-CoA. 2-Oxoglutarate + CoA + NAD+ <=> Succinyl-CoA + CO2 + NADH + H+ (R08549, EC 1.2.1.105). Catalysed by 2-oxoglutarate dehydrogenase E1 component: BAE_17205; dihydrolipoyl dehydrogenase: lpdA; 2-oxoglutarate dehydrogenase E2 component (dihydrolipoamide succinyltransferase): BAE_17200.
- L-Glutamate <=> 2-Oxoglutarate. 2 L-Glutamate + NADP+ <=> L-Glutamine + 2-Oxoglutarate + NADPH + H+ (R00114, EC 1.4.1.13). Catalysed by glutamate synthase (NADPH) large chain: BAE_16965; glutamate synthase (NADPH) small chain: BAE_16960.
- L-Glutamate <=> L-Glutamyl 5-phosphate. ATP + L-Glutamate <=> ADP + L-Glutamyl 5-phosphate (R00239, EC 2.7.2.11). Catalysed by glutamate 5-kinase: BAE_13945, proB (BAE_17000).
- L-Glutamate <=> N-Acetyl-L-glutamate. Acetyl-CoA + L-Glutamate <=> CoA + N-Acetyl-L-glutamate (R00259, EC 2.3.1.1). Catalysed by glutamate N-acetyltransferase / amino-acid N-acetyltransferase: BAE_13125.
- N-Acetyl-L-glutamate <=> N-Acetyl-L-glutamate 5-phosphate. ATP + N-Acetyl-L-glutamate <=> ADP + N-Acetyl-L-glutamate 5-phosphate (R02649, EC 2.7.2.8). Catalysed by acetylglutamate kinase: argB (BAE_13130).
- L-Glutamate + L-Aspartate 4-semialdehyde <=> 2-Oxoglutarate + L-2,4-Diaminobutanoate (R06977, EC 2.6.1.76). Catalysed by diaminobutyrate-2-oxoglutarate transaminase: BAE_13000.
- Links L-2,4-Diaminobutanoate and 1,3-Diaminopropane. L-2,4-Diaminobutanoate <=> 1,3-Diaminopropane + CO2 (R07650, EC 4.1.1.86). Catalysed by L-2,4-diaminobutyrate decarboxylase: BAE_11355, BAE_13005.
- Uroporphyrinogen I <=> Coproporphyrinogen I. Uroporphyrinogen I <=> Coproporphyrinogen I + 4 CO2 (R04972, EC 4.1.1.37). Catalysed by uroporphyrinogen decarboxylase: BAE_12660.
- Coproporphyrinogen III <=> Coproporphyrin III. Coproporphyrinogen III + 3 Oxygen <=> Coproporphyrin III + 3 Hydrogen peroxide (R04178, EC 1.3.3.15). Catalysed by protoporphyrinogen/coproporphyrinogen III oxidase: BAE_12670.
- Heme <=> Heme O. Heme + H2O + trans,trans-Farnesyl diphosphate <=> Heme O + Diphosphate (R07411, EC 2.5.1.141). Catalysed by heme o synthase: BAE_14795.
- Heme O <=> Heme A. Heme O + H2O + 2 Acceptor <=> Heme A + 2 Reduced acceptor (R07412, EC 1.17.99.9). Catalysed by heme a synthase: BAE_14790.
- 3-Phospho-D-glycerate <=> 3-Phospho-D-glyceroyl phosphate. ATP + 3-Phospho-D-glycerate <=> ADP + 3-Phospho-D-glyceroyl phosphate (R01512, EC 2.7.2.3). Catalysed by phosphoglycerate kinase: pgk (BAE_03835).
- 3-Phospho-D-glycerate <=> 3-Phosphonooxypyruvate. 3-Phospho-D-glycerate + NAD+ <=> 3-Phosphonooxypyruvate + NADH + H+ (R01513, EC 1.1.1.95). Catalysed by D-3-phosphoglycerate dehydrogenase / 2-oxoglutarate reductase: BAE_18100.
- L-Serine <=> Pyruvate. L-Serine <=> Pyruvate + Ammonia (R00220, EC 4.3.1.17, 4.3.1.19). Catalysed by L-serine dehydratase: sdaAB (BAE_15315), sdaAA (BAE_15320); threonine dehydratase: BAE_17445.
- L-Serine <=> O-Phospho-L-serine. O-Phospho-L-serine + H2O <=> L-Serine + Orthophosphate (R00582, EC 3.1.3.3). Catalysed by phosphoserine phosphatase: BAE_01150.
- O-Phospho-L-serine <=> 3-Phosphonooxypyruvate. O-Phospho-L-serine + 2-Oxoglutarate <=> 3-Phosphonooxypyruvate + L-Glutamate (R04173, EC 2.6.1.52). Catalysed by phosphoserine aminotransferase: BAE_12615.
- L-Cystathionine <=> L-Cysteine. L-Cystathionine + H2O <=> L-Cysteine + Ammonia + 2-Oxobutanoate (R01001, EC 4.4.1.1). Catalysed by cystathionine gamma-lyase / homocysteine desulfhydrase: BAE_00305.
- L-Cystathionine <=> L-Homocysteine. L-Cystathionine + H2O <=> L-Homocysteine + Ammonia + Pyruvate (R01286, EC 4.4.1.13). Catalysed by cysteine-S-conjugate beta-lyase: BAE_13520; cysteine-S-conjugate beta-lyase: BAE_02690.
- L-Homocysteine <=> L-Methionine. 5-Methyltetrahydrofolate + L-Homocysteine <=> Tetrahydrofolate + L-Methionine (R00946, EC 2.1.1.13). Catalysed by 5-methyltetrahydrofolate--homocysteine methyltransferase: metH (BAE_13040); methionine synthase / methylenetetrahydrofolate reductase (NADH): BAE_13045.
- 2-(2'-Methylthio)ethylmalic acid <=> 3-(2'-Methylthio)ethylmalic acid (R08620, EC 4.2.1.170). Catalysed by 3-isopropylmalate/(R)-2-methylmalate dehydratase large subunit: leuC.
- 2-Oxo-5-methylthiopentanoic acid <=> Homomethionine. 2-Oxo-5-methylthiopentanoic acid + L-Amino acid <=> Homomethionine + 2-Oxo acid (R08622, EC 2.6.1.-). Catalysed by branched-chain amino acid aminotransferase: BAE_00860, BAE_06335.
- L-Homocysteine <=> L-Methionine. 5-Methyltetrahydropteroyltri-L-glutamate + L-Homocysteine <=> Tetrahydropteroyltri-L-glutamate + L-Methionine (R04405, EC 2.1.1.14). Catalysed by 5-methyltetrahydropteroyltriglutamate--homocysteine methyltransferase: metE (BAE_13985).
- L-Homocysteine <=> L-Methionine. S-Methyl-L-methionine + L-Homocysteine <=> 2 L-Methionine (R11063, EC 2.1.1.10). Catalysed by homocysteine S-methyltransferase: BAE_09015.
- D-Glycerate <=> 2-Phospho-D-glycerate. D-Glycerate + ATP <=> 2-Phospho-D-glycerate + ADP (R08572, EC 2.7.1.165). Catalysed by glycerate 2-kinase: BAE_06930.
- 2-Phospho-D-glycerate <=> Phosphoenolpyruvate. 2-Phospho-D-glycerate <=> Phosphoenolpyruvate + H2O (R00658, EC 4.2.1.11). Catalysed by enolase 1/2/3: eno (BAE_03820).
- 2-Phospho-D-glycerate <=> 3-Phospho-D-glycerate (R01518, EC 5.4.2.11, 5.4.2.12). Catalysed by 2,3-bisphosphoglycerate-dependent phosphoglycerate mutase: BAE_12015; 2,3-bisphosphoglycerate-independent phosphoglycerate mutase: BAE_03825.
- Ammonia <=> L-Glutamine. L-Glutamine + H2O <=> L-Glutamate + Ammonia (R00256, EC 3.5.1.2, 6.3.5.5). Catalysed by glutaminase: glsA (BAE_09115), glsA (BAE_14765); carbamoyl-phosphate synthase large subunit: BAE_13145, BAE_15145; carbamoyl-phosphate synthase small subunit: BAE_13140, BAE_15140; phosphoribosylformylglycinamidine synthase subunit PurQ / glutaminase: BAE_10840.
- L-Proline <=> (S)-1-Pyrroline-5-carboxylate. L-Proline + NAD+ <=> (S)-1-Pyrroline-5-carboxylate + NADH + H+ (R01248, EC 1.5.1.2). Catalysed by pyrroline-5-carboxylate reductase: BAE_13840, proC (BAE_17005), proC (BAE_18460).
- L-Proline <=> (S)-1-Pyrroline-5-carboxylate. L-Proline + NADP+ <=> (S)-1-Pyrroline-5-carboxylate + NADPH + H+ (R01251, EC 1.5.1.2). Catalysed by pyrroline-5-carboxylate reductase: BAE_13840, proC.
- L-Proline <=> (S)-1-Pyrroline-5-carboxylate. L-Proline + Quinone <=> (S)-1-Pyrroline-5-carboxylate + Hydroquinone (R01253, EC 1.5.5.2). Catalysed by proline dehydrogenase: BAE_09430.
- ATP + Glycerol <=> ADP + sn-Glycerol 3-phosphate (R00847, EC 2.7.1.30). Catalysed by glycerol kinase: glpK (BAE_12280).
- Links D-Glyceraldehyde and D-Glycerate. D-Glyceraldehyde + NAD+ + H2O <=> D-Glycerate + NADH + H+ (R01752, EC 1.2.1.3). Catalysed by aldehyde dehydrogenase (NAD+): BAE_06080, BAE_16750, BAE_17180.
- Links Triacylglycerol and 1,2-Diacyl-sn-glycerol. Triacylglycerol + H2O <=> 1,2-Diacyl-sn-glycerol + Fatty acid (R02250, EC 3.1.1.3). Catalysed by triacylglycerol lipase: BAE_01585.
- Phosphatidate <=> CDP-diacylglycerol. CTP + Phosphatidate <=> Diphosphate + CDP-diacylglycerol (R01799, EC 2.7.7.41). Catalysed by phosphatidate cytidylyltransferase: BAE_15660.
- Phosphatidate <=> 1-Acyl-sn-glycerol 3-phosphate. Phosphatidate + CoA <=> 1-Acyl-sn-glycerol 3-phosphate + Acyl-CoA (R02241, EC 2.3.1.51). Catalysed by 1-acyl-sn-glycerol-3-phosphate acyltransferase: BAE_12365.
